Lipids in an organism or community that the file does not name
Subsystem of GCF_003149285.1 (pascalaldo/bigg_models_data), a genome-scale metabolic model of an organism or community that the file does not name. It holds 4 reactions and 4 genes.
The model file names no subsystems; reactions are grouped by the subsystem or pathway that their identifiers have in BiGG, VMH, KEGG or MetaCyc, so a group may be only a fragment of its pathway.

1. Acetyl CoA C acyltransferase  decanoyl CoA, EC 2.3.1.16
   Acetyl-CoA + Decanoyl CoA <-> 3-Oxododecanoyl-CoA + CoA  (cytosol)
   Rhea 31183, 31184; KEGG R04742; MetaNetX MNXR95200

2. Acyl CoA dehydrogenase  decanoyl CoA, EC 1.3.99.3
   Decanoyl CoA + NAD+ <-> Trans-Dec-2-enoyl-CoA + H+ + NADH  (cytosol)
   Genes: CLOINNGCF_003149285_08165
   MetaNetX MNXR95312

3. Acyl-CoA dehydrogenase (hexadecanoyl-CoA)
   NAD+ + Palmitoyl-CoA (n-C16:0CoA) <-> H+ + Trans-Hexadec-2-enoyl-CoA + NADH  (cytosol)
   Genes: CLOINNGCF_003149285_08165
   Rhea 46072, 46073; MetaNetX MNXR95316

4. B-ketoacyl synthetase (n-C14:0), EC 2.3.1.41
   Acetyl-CoA + 17 H+ + 6 Malonyl CoA + 12 NADPH -> 6 CO2 + 7 CoA + 5 H2O + 12 NADP+ + Tetradecanoate (n-C14:0)  (cytosol)
   Genes: (CLOINNGCF_003149285_13520 and CLOINNGCF_003149285_13525) or (CLOINNGCF_003149285_13520 and CLOINNGCF_003149285_13525 and CLOINNGCF_003149285_13530)
   MetaNetX MNXR100917

Genes: CLOINNGCF_003149285_08165, CLOINNGCF_003149285_13520, CLOINNGCF_003149285_13525, CLOINNGCF_003149285_13530